One subsystem of filtered-Reactions.tbl (DriesClose/Validation-PaRMMoSaHN), a genome-scale metabolic model of an organism or community that the file does not name: 9 reactions and 4 genes.

1. D-glucose-6-phosphate aldose-ketose-isomerase, EC 5.3.1.9
   D-glucose-6-phosphate <-> D-fructose-6-phosphate  (cytosol)
   Genes: KDHFCO_12730

2. beta-D-Glucose 6-phosphate ketol-isomerase, EC 5.3.1.9
   beta-D-Glucose 6-phosphate <-> D-fructose-6-phosphate  (cytosol)
   Genes: KDHFCO_12730

3. ATP:alpha-D-glucose-1-phosphate adenylyltransferase, EC 2.7.7.27
   ATP + Glucose-1-phosphate <-> PPi + ADPglucose  (cytosol)
   Genes: KDHFCO_09690

4. glycogen synthase (ADPGlc), EC 2.4.1.21
   ADPglucose + glycogen(n-1) -> ADP + Glycogen  (cytosol)
   Genes: KDHFCO_09680

5. 1,4-alpha-glucan branching enzyme, EC 2.4.1.18
   Amylose <-> Glycogen  (cytosol)
   Genes: KDHFCO_00840

6. alpha-D-Glucose 6-phosphate ketol-isomerase, EC 5.3.1.9
   D-glucose-6-phosphate <-> beta-D-Glucose 6-phosphate  (cytosol)
   Genes: KDHFCO_12730

7. 1,4-alpha-glucan branching enzyme (glycogen -> bglycogen), EC 2.4.1.18
   branching glycogen -> Glycogen  (cytosol)
   Genes: KDHFCO_00840

8. alpha-D-Glucose 6-phosphate ketol-isomerase, EC 5.3.1.9
   6-O-phosphonato-alpha-D-glucopyranose <-> 6-O-phosphonato-beta-D-fructofuranose  (cytosol)
   Genes: KDHFCO_12730

9. rxn90051_c0, EC 2.4.1.21
   H2O + 4 ATP + 4 Glucose-1-phosphate -> 4 PPi + 4 ADP + glycogen(n-1)  (cytosol)
   Genes: KDHFCO_09680

Subsystem: starch biosynthesis